Pathway: Pentose and glucuronate interconversions - Acinetobacter baumannii BJAB0715
KEGG pathway abab00040
Organism: Acinetobacter baumannii BJAB0715 (Prokaryotes > Bacteria > other Gammaproteobacteria > Acinetobacter)
The steps and any description are KEGG's general ones. This genome's genes are matched to them by orthology.
Class: Metabolism > Carbohydrate metabolism

[Reactions]
* UDP-glucose <=> UDP-glucuronate. UDP-glucose + H2O + 2 NAD+ <=> UDP-glucuronate + 2 NADH + 2 H+ (R00286, EC 1.1.1.22). Catalysed by UDPglucose 6-dehydrogenase: BJAB0715_00112.
* D-Glucose 1-phosphate => UDP-glucose. UTP + D-Glucose 1-phosphate <=> Diphosphate + UDP-glucose (R00289, EC 2.7.7.9). Catalysed by UTP--glucose-1-phosphate uridylyltransferase: BJAB0715_00111.
* D-Xylonate <=> 2-Dehydro-3-deoxy-D-xylonate. D-Xylonate <=> 2-Dehydro-3-deoxy-D-xylonate + H2O (R02429, EC 4.2.1.82). Catalysed by xylonate dehydratase: BJAB0715_02054.
* 2,5-Dioxopentanoate => 2-Oxoglutarate. 2,5-Dioxopentanoate + NADP+ + H2O <=> 2-Oxoglutarate + NADPH + H+ (R00264, EC 1.2.1.26). Catalysed by 2,5-dioxopentanoate dehydrogenase: BJAB0715_01292, BJAB0715_01515, BJAB0715_02055, BJAB0715_02095.
* D-Ribulose 5-phosphate <=> D-Xylulose 5-phosphate (R01529, EC 5.1.3.1). Catalysed by ribulose-phosphate 3-epimerase: BJAB0715_00694.
* D-Ribulose 1-phosphate <=> Glycerone phosphate + Glycolaldehyde (R12696, EC 4.1.2.17). Catalysed by L-fuculose-phosphate aldolase: BJAB0715_00251.
